A KEGG organism pathway
Organism: Salmonella enterica subsp. enterica serovar Typhimurium UK-1 (Prokaryotes > Bacteria > Enterobacteria > Salmonella)
Projected from a reference pathway through KEGG orthologs, so not all of it need apply to this organism.

[Reaction sequence 1]
(1) L-Aspartate => Iminoaspartate. L-Aspartate + Oxygen <=> Iminoaspartate + Hydrogen peroxide (R00481, EC 1.4.3.16). Catalysed by L-aspartate oxidase: nadB (STMUK_2677).
(2) Iminoaspartate => Quinolinate. Quinolinate + 2 H2O + Orthophosphate <=> Iminoaspartate + Glycerone phosphate (R04292, EC 2.5.1.72). Catalysed by quinolinate synthase: nadA (STMUK_0762).
(3) Quinolinate => Nicotinate D-ribonucleotide. Nicotinate D-ribonucleotide + Diphosphate + CO2 <=> Quinolinate + 5-Phospho-alpha-D-ribose 1-diphosphate (R03348, EC 2.4.2.19). Catalysed by nicotinate-nucleotide pyrophosphorylase (carboxylating): nadC (STMUK_0147).
(4) Nicotinate D-ribonucleotide <=> Deamino-NAD+. ATP + Nicotinate D-ribonucleotide <=> Diphosphate + Deamino-NAD+ (R03005, EC 2.7.7.1, 2.7.7.18). Catalysed by nicotinate-nucleotide adenylyltransferase: nadD (STMUK_0650); HTH-type transcriptional regulator, transcriptional repressor of NAD biosynthesis genes: nadR (STMUK_4567).
(5) Deamino-NAD+ => NAD+. ATP + Deamino-NAD+ + Ammonia <=> AMP + Diphosphate + NAD+ (R00189, EC 6.3.1.5). Catalysed by NAD+ synthase: nadE (STMUK_1277).

[Further reactions]
Succinate semialdehyde => Succinate. Succinate semialdehyde + NAD+ + H2O <=> Succinate + NADH + H+ (R00713, EC 1.2.1.16, 1.2.1.24). Catalysed by succinate-semialdehyde dehydrogenase / glutarate-semialdehyde dehydrogenase: gabD (STMUK_2779), STMUK_4506; succinate-semialdehyde dehydrogenase: yneI (STMUK_1489).
Succinate semialdehyde => Succinate. Succinate semialdehyde + NADP+ + H2O <=> Succinate + NADPH + H+ (R00714, EC 1.2.1.16, 1.2.1.79). Catalysed by succinate-semialdehyde dehydrogenase / glutarate-semialdehyde dehydrogenase: gabD, STMUK_4506; succinate-semialdehyde dehydrogenase: yneI.
Nicotinate D-ribonucleotide <=> Nicotinate. Nicotinate D-ribonucleotide + Diphosphate + ADP + Orthophosphate <=> Nicotinate + 5-Phospho-alpha-D-ribose 1-diphosphate + ATP + H2O + H+ (R01724, EC 6.3.4.21). Catalysed by nicotinate phosphoribosyltransferase: pncB (STMUK_0970).
Nicotinate D-ribonucleotide => Nicotinate D-ribonucleoside. Nicotinate D-ribonucleotide + H2O <=> Nicotinate D-ribonucleoside + Orthophosphate (R03346, EC 3.1.3.5). Catalysed by 5'-nucleotidase: nagD (STMUK_0686); 5'/3'-nucleotidase: surE (STMUK_2916); 5'-nucleotidase / UDP-sugar diphosphatase: ushA (STMUK_0501).
Nicotinate D-ribonucleoside <=> Nicotinate. Nicotinate D-ribonucleoside + Orthophosphate <=> Nicotinate + alpha-D-Ribose 1-phosphate + H+ (R02295, EC 2.4.2.1). Catalysed by purine-nucleoside phosphorylase: STMUK_2454; purine-nucleoside phosphorylase: deoD (STMUK_4557).
Deamino-NAD+ => Nicotinate D-ribonucleotide. Deamino-NAD+ + H2O <=> AMP + Nicotinate D-ribonucleotide (R03004, EC 3.6.1.22, 3.6.1.9). Catalysed by NAD+ diphosphatase: nudC (STMUK_4150); nucleoside triphosphate diphosphatase: mazG (STMUK_2943).
Nicotinamide => Nicotinate. Nicotinamide + H2O <=> Nicotinate + Ammonia (R01268, EC 3.5.1.19). Catalysed by nicotinamidase/pyrazinamidase: pncA (STMUK_1260).
NAD+ => Nicotinamide D-ribonucleotide. NAD+ + H2O <=> AMP + Nicotinamide D-ribonucleotide (R00103, EC 3.6.1.22, 3.6.1.9). Catalysed by NAD+ diphosphatase: nudC; nucleoside triphosphate diphosphatase: mazG.
Nicotinamide D-ribonucleotide <=> NAD+. ATP + Nicotinamide D-ribonucleotide <=> Diphosphate + NAD+ (R00137, EC 2.7.7.1, 2.7.7.18). Catalysed by nicotinate-nucleotide adenylyltransferase: nadD; HTH-type transcriptional regulator, transcriptional repressor of NAD biosynthesis genes: nadR.
NAD+ => NADP+. ATP + NAD+ <=> ADP + NADP+ (R00104, EC 2.7.1.23). Catalysed by NAD+ kinase: ppnK (STMUK_2718).
NAD+ <=> NADP+. NADPH + NAD+ <=> NADP+ + NADH (R00112, EC 1.6.1.1). Catalysed by NAD(P) transhydrogenase: udhA (STMUK_4110).
NAD+ => Nicotinamide. NAD+ + Histone N6-acetyl-L-lysine + H2O <=> Nicotinamide + Histone-L-lysine + O-Acetyl-ADP-ribose + H+ (R10633, EC 2.3.1.286). Catalysed by NAD-dependent protein deacetylase/lipoamidase: cobB (STMUK_1189).
NAD+ => Nicotinamide. NAD+ + Protein N6-acetyl-L-lysine + H2O <=> Nicotinamide + Protein lysine + O-Acetyl-ADP-ribose + H+ (R10634, EC 2.3.1.286). Catalysed by NAD-dependent protein deacetylase/lipoamidase: cobB.
NAD+ <=> NADP+. NADPH + NAD+ + H+ <=> NADP+ + NADH + H+ (R13176, EC 7.1.1.1). Catalysed by proton-translocating NAD(P)+ transhydrogenase subunit alpha: pntA (STMUK_1442); proton-translocating NAD(P)+ transhydrogenase subunit beta: pntB (STMUK_1443).
Nicotinamide D-ribonucleotide => Nicotinate D-ribonucleotide. Nicotinamide D-ribonucleotide + H2O <=> Nicotinate D-ribonucleotide + Ammonia (R02322, EC 3.5.1.42). Catalysed by nicotinamide-nucleotide amidase: ygaD (STMUK_2819).
Nicotinamide D-ribonucleotide => Nicotinamide-beta-riboside. Nicotinamide D-ribonucleotide + H2O <=> Nicotinamide-beta-riboside + Orthophosphate (R02323, EC 3.1.3.5). Catalysed by 5'-nucleotidase: nagD; 5'/3'-nucleotidase: surE; 5'-nucleotidase / UDP-sugar diphosphatase: ushA.
Nicotinamide-beta-riboside <=> Nicotinamide. Nicotinamide-beta-riboside + Orthophosphate <=> Nicotinamide + alpha-D-Ribose 1-phosphate (R02294, EC 2.4.2.1). Catalysed by purine-nucleoside phosphorylase: STMUK_2454; purine-nucleoside phosphorylase: deoD.
Nicotinamide-beta-riboside => Nicotinamide D-ribonucleotide. ATP + Nicotinamide-beta-riboside <=> ADP + Nicotinamide D-ribonucleotide (R02324, EC 2.7.1.22). Catalysed by HTH-type transcriptional regulator, transcriptional repressor of NAD biosynthesis genes: nadR.

The pathway described above: Nicotinate and nicotinamide metabolism - Salmonella enterica subsp. enterica serovar Typhimurium UK-1
KEGG pathway sej00760
Class: Metabolism > Metabolism of cofactors and vitamins

[Modules complete in this genome]
NAD biosynthesis, aspartate => quinolinate => NAD (M00115)
